bulgTherSrc (SystemsBioinformatics/cbmpy): genome-scale metabolic model of an organism or community that the file does not name
File bulgTherSrc.xml in the GitHub repository SystemsBioinformatics/cbmpy.
Model LBULSTR (cbmpy_fbc_model) generated with CBMPy (0.7.3.377) on Wed, 11 Nov 2015 10:56:31.

The model has 1036 reactions, 1052 metabolites and 0 genes. Metabolites by compartment: cytosol 897, extra_organism 155.
The model file names no subsystems; reactions are grouped by the subsystem or pathway that their identifiers have in BiGG, VMH, KEGG or MetaCyc, so a group may be only a fragment of its pathway.

Subsystems (reactions, genes):
- Reactions with no subsystem: 783, 0
- Transport: 155, 0
- Exchange and demand reactions: 98, 0

Biomass reaction biomass equation LBUL specific: 0.1294 capsular polysaccharide linkage unit LPL specific + 0.000617 DNA LPL specific + 0.01378 glycerol teichoic acid with glucose substitutions n25 + 0.1462 peptidoglycan with D lac as C terminal residue to form pentadepsipeptide + 0.00243 L plantarum specific protein composition for biomass version 60 + 0.002784 RNA LPL specific + 27.2 ATP + 1e-05 Biotin + 1.8e-05 Cardiolipin LPL specific + 0.0002 Coenzyme A + 27.2 H2O + 0.000164 1 lysyl phosphatidyl glycerol LPL specific + 0.002 Nicotinamide adenine dinucleotide + 0.000625 Phospatidylglycerol LPL specific + 1e-06 Pyridoxal 5 phosphate + 1e-05 5 6 7 8 Tetrahydrofolate + 1e-05 Thiamine diphosphate + 0.0002 Undecaprenyl diphosphate => 27.2 ADP + 27.2 H + 27.2 Phosphate

Biomass reaction biomass equation STU specific: 0.248041 Polysaccharide units Lactis specific + 3.2e-05 DNA of S thermophilus + 0.000148 Lipoteichoic acid n16 with 0 38 ala and 062 gal + 0.12447 peptidoglycan + 0.002332 protein for S thermophilus CNRZ1066 + 0.002674 RNA biosynthesis lactis + 18.15 ATP + 0.000241 Cardiolipin lactis specific + 0.00018 Coenzyme A + 0.000172 diglucosyl 1 2 diacylglycerol + 1e-05 FAD + 18.15 H2O + 2.4e-05 1 lysyl phosphatidyl glycerol lactis specific + 2.3e-05 monoglucosyl 1 2 diacylglycerol + 0.0018 Nicotinamide adenine dinucleotide + 0.000107 Phospatidylglycerol Lactis specific + 1e-05 5 6 7 8 Tetrahydrofolate + 1e-05 Thiamine diphosphate + 1.8e-05 Undecaprenyl diphosphate => 18.15 ADP + 18.15 H + 18.15 Phosphate